One subsystem of AGORA2 Escherichia coli AI27, a genome-scale metabolic model of Escherichia coli AI27, version 2.01: 1157 reactions (part 5 of 5).

938. Glucuronate transport in via proton symport SKF 104557 Carbamyl Glucuronide, periplasmatic
   H+ [periplasm] + SKF 104557 Carbamyl Glucuronide [periplasm] => H+ [cytosol] + SKF 104557 Carbamyl Glucuronide [cytosol]

939. beta-glucuronidase reaction product export SKF 104557  (N-Despropyl Ropinirole), periplasmatic
   SKF 104557 (N-Despropyl Ropinirole) [cytosol] => SKF 104557 (N-Despropyl Ropinirole) [periplasm]

940. SKF 104557  (N-Despropyl Ropinirole) diffusion extracellular to periplasm
   SKF 104557 (N-Despropyl Ropinirole) [extracellular space] <=> SKF 104557 (N-Despropyl Ropinirole) [periplasm]

941. SKF 96990 Glucuronide diffusion extracellular to periplasm
   SKF 96990 Glucuronide [extracellular space] <=> SKF 96990 Glucuronide [periplasm]

942. Glucuronate transport in via proton symport SKF 96990 Glucuronide, periplasmatic
   H+ [periplasm] + SKF 96990 Glucuronide [periplasm] => H+ [cytosol] + SKF 96990 Glucuronide [cytosol]

943. beta-glucuronidase reaction product export SKF 96990, periplasmatic
   SKF 96990 [cytosol] => SKF 96990 [periplasm]

944. SKF 96990 diffusion extracellular to periplasm
   SKF 96990 [extracellular space] <=> SKF 96990 [periplasm]

945. SKF 89124 Glucuronide diffusion extracellular to periplasm
   SKF 89124 Glucuronide [extracellular space] <=> SKF 89124 Glucuronide [periplasm]

946. Glucuronate transport in via proton symport SKF 89124 Glucuronide, periplasmatic
   H+ [periplasm] + SKF 89124 Glucuronide [periplasm] => H+ [cytosol] + SKF 89124 Glucuronide [cytosol]

947. beta-glucuronidase reaction product export Hydroxy Ropinirole, periplasmatic
   Hydroxy Ropinirole [cytosol] => Hydroxy Ropinirole [periplasm]

948. Hydroxy Ropinirole diffusion extracellular to periplasm
   Hydroxy Ropinirole [extracellular space] <=> Hydroxy Ropinirole [periplasm]

949. rosuvastatin-glucuronide diffusion extracellular to periplasm
   rosuvastatin-glucuronide [extracellular space] <=> rosuvastatin-glucuronide [periplasm]

950. Glucuronate transport in via proton symport rosuvastatin-glucuronide, periplasmatic
   H+ [periplasm] + rosuvastatin-glucuronide [periplasm] => H+ [cytosol] + rosuvastatin-glucuronide [cytosol]

951. beta-glucuronidase reaction product export rosuvastatin, periplasmatic
   rosuvastatin [cytosol] => rosuvastatin [periplasm]

952. rosuvastatin diffusion extracellular to periplasm
   rosuvastatin [extracellular space] <=> rosuvastatin [periplasm]

953. R-6-Hydroxywarfarin Glucuronate diffusion extracellular to periplasm
   R-6-Hydroxywarfarin Glucuronate [extracellular space] <=> R-6-Hydroxywarfarin Glucuronate [periplasm]

954. Glucuronate transport in via proton symport R-6-Hydroxywarfarin Glucuronate, periplasmatic
   R-6-Hydroxywarfarin Glucuronate [periplasm] + H+ [periplasm] => R-6-Hydroxywarfarin Glucuronate [cytosol] + H+ [cytosol]

955. beta-glucuronidase reaction product export R-6-Hydroxywarfarin, periplasmatic
   R-6-Hydroxywarfarin [cytosol] => R-6-Hydroxywarfarin [periplasm]

956. R-6-Hydroxywarfarin diffusion extracellular to periplasm
   R-6-Hydroxywarfarin [extracellular space] <=> R-6-Hydroxywarfarin [periplasm]

957. R-7-Hydroxy Warfarin Glucuronate diffusion extracellular to periplasm
   R-7-Hydroxy Warfarin Glucuronate [extracellular space] <=> R-7-Hydroxy Warfarin Glucuronate [periplasm]

958. Glucuronate transport in via proton symport R-7-Hydroxy Warfarin Glucuronate, periplasmatic
   R-7-Hydroxy Warfarin Glucuronate [periplasm] + H+ [periplasm] => R-7-Hydroxy Warfarin Glucuronate [cytosol] + H+ [cytosol]

959. beta-glucuronidase reaction product export R-7-Hydroxywarfarin, periplasmatic
   R-7-Hydroxywarfarin [cytosol] => R-7-Hydroxywarfarin [periplasm]

960. R-7-Hydroxywarfarin diffusion extracellular to periplasm
   R-7-Hydroxywarfarin [extracellular space] <=> R-7-Hydroxywarfarin [periplasm]

961. R-8-Hydroxywarfarin Glucuronate diffusion extracellular to periplasm
   R-8-Hydroxywarfarin Glucuronate [extracellular space] <=> R-8-Hydroxywarfarin Glucuronate [periplasm]

962. Glucuronate transport in via proton symport R-8-Hydroxywarfarin Glucuronate, periplasmatic
   R-8-Hydroxywarfarin Glucuronate [periplasm] + H+ [periplasm] => R-8-Hydroxywarfarin Glucuronate [cytosol] + H+ [cytosol]

963. beta-glucuronidase reaction product export R-8-Hydroxywarfarin, periplasmatic
   R-8-Hydroxywarfarin [cytosol] => R-8-Hydroxywarfarin [periplasm]

964. R-8-Hydroxywarfarin diffusion extracellular to periplasm
   R-8-Hydroxywarfarin [extracellular space] <=> R-8-Hydroxywarfarin [periplasm]

965. Salicin diffusion extracellular to periplasm
   Salicin [extracellular space] <=> Salicin [periplasm]

966. salicin transport via PEP:Pyr PTS, periplasmatic
   Phosphoenolpyruvate [cytosol] + Salicin [periplasm] => Pyruvate [cytosol] + Salicin 6-phosphate [cytosol]

967. D-glucitol diffusion extracellular to periplasm
   D-glucitol [extracellular space] <=> D-glucitol [periplasm]

968. D sorbitol transport via PEPPyr PTS, periplasmatic
   Phosphoenolpyruvate [cytosol] + D-glucitol [periplasm] => Pyruvate [cytosol] + D-Sorbitol 6-phosphate [cytosol]

969. beta-glucuronidase reaction product export Sb-611855 (Intermediate Of M3), periplasmatic
   Sb-611855 (Intermediate Of M3) [cytosol] => Sb-611855 (Intermediate Of M3) [periplasm]

970. Sb-611855 (Intermediate Of M3) diffusion extracellular to periplasm
   Sb-611855 (Intermediate Of M3) [extracellular space] <=> Sb-611855 (Intermediate Of M3) [periplasm]

971. beta-glucuronidase reaction product export Sb_Y (Intermediate Of M4), periplasmatic
   Sb_Y (Intermediate Of M4) [cytosol] => Sb_Y (Intermediate Of M4) [periplasm]

972. Sb_Y (Intermediate Of M4) diffusion extracellular to periplasm
   Sb_Y (Intermediate Of M4) [extracellular space] <=> Sb_Y (Intermediate Of M4) [periplasm]

973. SCH 488128 diffusion extracellular to periplasm
   SCH 488128 [extracellular space] <=> SCH 488128 [periplasm]

974. Glucuronate transport in via proton symport SCH 488128, periplasmatic
   H+ [periplasm] + SCH 488128 [periplasm] => H+ [cytosol] + SCH 488128 [cytosol]

975. SCH 57871 Glucuronide diffusion extracellular to periplasm
   SCH 57871 Glucuronide [extracellular space] <=> SCH 57871 Glucuronide [periplasm]

976. Glucuronate transport in via proton symport SCH 57871 Glucuronide, periplasmatic
   H+ [periplasm] + SCH 57871 Glucuronide [periplasm] => H+ [cytosol] + SCH 57871 Glucuronide [cytosol]

977. beta-glucuronidase reaction product export SCH 57871, periplasmatic
   SCH 57871 [cytosol] => SCH 57871 [periplasm]

978. SCH 57871 diffusion extracellular to periplasm
   SCH 57871 [extracellular space] <=> SCH 57871 [periplasm]

979. selenite diffusion extracellular to periplasm
   selenite [extracellular space] <=> selenite [periplasm]

980. selenate diffusion extracellular to periplasm
   selenate [extracellular space] <=> selenate [periplasm]

981. D-serine diffusion extracellular to periplasm
   D-serine [extracellular space] <=> D-serine [periplasm]

982. d_Serine transport via proton symport, periplasmatic
   H+ [periplasm] + D-serine [periplasm] <=> H+ [cytosol] + D-serine [cytosol]

983. L-serine diffusion extracellular to periplasm
   L-serine [extracellular space] <=> L-serine [periplasm]

984. Major Facilitator (Mfs) Tcdb:2.A.18.8.1, periplasmatic
   H+ [periplasm] + L-serine [periplasm] => H+ [cytosol] + L-serine [cytosol]

985. Major Facilitator (Mfs) Tcdb:2.A.1.44.1, periplasmatic
   L-serine [periplasm] <=> L-serine [cytosol]

986. Nw 1689 Acyl Glucuronide diffusion extracellular to periplasm
   Nw 1689 Acyl Glucuronide [extracellular space] <=> Nw 1689 Acyl Glucuronide [periplasm]

987. Glucuronate transport in via proton symport Nw 1689 Acyl Glucuronide, periplasmatic
   H+ [periplasm] + Nw 1689 Acyl Glucuronide [periplasm] => H+ [cytosol] + Nw 1689 Acyl Glucuronide [cytosol]

988. beta-glucuronidase reaction product export Nw 1689 (N-Dealkylated Safinamide), periplasmatic
   Nw 1689 (N-Dealkylated Safinamide) [cytosol] => Nw 1689 (N-Dealkylated Safinamide) [periplasm]

989. Nw 1689 (N-Dealkylated Safinamide) diffusion extracellular to periplasm
   Nw 1689 (N-Dealkylated Safinamide) [extracellular space] <=> Nw 1689 (N-Dealkylated Safinamide) [periplasm]

990. Sulfathiazole Glucuronide diffusion extracellular to periplasm
   Sulfathiazole Glucuronide [extracellular space] <=> Sulfathiazole Glucuronide [periplasm]

991. Glucuronate transport in via proton symport Sulfathiazole Glucuronide, periplasmatic
   H+ [periplasm] + Sulfathiazole Glucuronide [periplasm] => H+ [cytosol] + Sulfathiazole Glucuronide [cytosol]

992. beta-glucuronidase reaction product export Sulfathiazole, periplasmatic
   Sulfathiazole [cytosol] => Sulfathiazole [periplasm]

993. Sulfathiazole diffusion extracellular to periplasm
   Sulfathiazole [extracellular space] <=> Sulfathiazole [periplasm]

994. Siroheme diffusion extracellular to periplasm
   Siroheme [extracellular space] <=> Siroheme [periplasm]

995. Siroheme transport via ABC system, periplasmatic
   ATP [cytosol] + H2O [cytosol] + Siroheme [periplasm] => ADP [cytosol] + H+ [cytosol] + phosphate [cytosol] + Siroheme [cytosol]

996. simvastatin-acyl-glucuronide diffusion extracellular to periplasm
   simvastatin-acyl-glucuronide [extracellular space] <=> simvastatin-acyl-glucuronide [periplasm]

997. Glucuronate transport in via proton symport simvastatin-acyl-glucuronide, periplasmatic
   H+ [periplasm] + simvastatin-acyl-glucuronide [periplasm] => H+ [cytosol] + simvastatin-acyl-glucuronide [cytosol]

998. 2-Sulfamoylacetylphenol Glucuronide diffusion extracellular to periplasm
   2-Sulfamoylacetylphenol Glucuronide [extracellular space] <=> 2-Sulfamoylacetylphenol Glucuronide [periplasm]

999. Glucuronate transport in via proton symport 2-Sulfamoylacetylphenol Glucuronide, periplasmatic
   H+ [periplasm] + 2-Sulfamoylacetylphenol Glucuronide [periplasm] => H+ [cytosol] + 2-Sulfamoylacetylphenol Glucuronide [cytosol]

1000. beta-glucuronidase reaction product export 2-Sulfamoylacetylphenol, periplasmatic
   2-Sulfamoylacetylphenol [cytosol] => 2-Sulfamoylacetylphenol [periplasm]

1001. 2-Sulfamoylacetylphenol diffusion extracellular to periplasm
   2-Sulfamoylacetylphenol [extracellular space] <=> 2-Sulfamoylacetylphenol [periplasm]

1002. beta-glucuronidase reaction product export simvastatin dihydroxy acid form, periplasmatic
   simvastatin dihydroxy acid form [cytosol] => simvastatin dihydroxy acid form [periplasm]

1003. simvastatin dihydroxy acid form diffusion extracellular to periplasm
   simvastatin dihydroxy acid form [extracellular space] <=> simvastatin dihydroxy acid form [periplasm]

1004. SN38 glucuronide diffusion extracellular to periplasm
   SN38 glucuronide [extracellular space] <=> SN38 glucuronide [periplasm]

1005. Glucuronate transport in via proton symport SN38 glucuronide, periplasmatic
   H+ [periplasm] + SN38 glucuronide [periplasm] => H+ [cytosol] + SN38 glucuronide [cytosol]

1006. beta-glucuronidase reaction product export SN-38 (active metabolite of irinotecan), periplasmatic
   SN-38 [cytosol] => SN-38 [periplasm]

1007. SN-38 diffusion extracellular to periplasm
   SN-38 [extracellular space] <=> SN-38 [periplasm]

1008. sulfate diffusion extracellular to periplasm
   sulfate [extracellular space] <=> sulfate [periplasm]

1009. sulfate transport in via proton symport, periplasmatic
   H+ [periplasm] + sulfate [periplasm] <=> H+ [cytosol] + sulfate [cytosol]

1010. sulfate transport via ABC system, periplasmatic, EC 3.6.3.25
   ATP [cytosol] + H2O [cytosol] + sulfate [periplasm] => ADP [cytosol] + H+ [cytosol] + phosphate [cytosol] + sulfate [cytosol]

1011. Spermidine diffusion extracellular to periplasm
   Spermidine [extracellular space] <=> Spermidine [periplasm]

1012. spermidine transport via ABC system, periplasmatic, EC 3.6.3.31
   ATP [cytosol] + H2O [cytosol] + Spermidine [periplasm] => ADP [cytosol] + H+ [cytosol] + phosphate [cytosol] + Spermidine [cytosol]

1013. Sulfinpyrazone Glucuronide diffusion extracellular to periplasm
   Sulfinpyrazone Glucuronide [extracellular space] <=> Sulfinpyrazone Glucuronide [periplasm]

1014. Glucuronate transport in via proton symport Sulfinpyrazone Glucuronide, periplasmatic
   H+ [periplasm] + Sulfinpyrazone Glucuronide [periplasm] => H+ [cytosol] + Sulfinpyrazone Glucuronide [cytosol]

1015. Sulfinpyrazone Sulfone Glucuronide diffusion extracellular to periplasm
   Sulfinpyrazone Sulfone Glucuronide [extracellular space] <=> Sulfinpyrazone Sulfone Glucuronide [periplasm]

1016. Glucuronate transport in via proton symport Sulfinpyrazone Sulfone Glucuronide, periplasmatic
   H+ [periplasm] + Sulfinpyrazone Sulfone Glucuronide [periplasm] => H+ [cytosol] + Sulfinpyrazone Sulfone Glucuronide [cytosol]

1017. beta-glucuronidase reaction product export Sulfinpyrazone Sulfone, periplasmatic
   Sulfinpyrazone Sulfone [cytosol] => Sulfinpyrazone Sulfone [periplasm]

1018. Sulfinpyrazone Sulfone diffusion extracellular to periplasm
   Sulfinpyrazone Sulfone [extracellular space] <=> Sulfinpyrazone Sulfone [periplasm]

1019. beta-glucuronidase reaction product export Sulfinpyrazone, periplasmatic
   Sulfinpyrazone [cytosol] => Sulfinpyrazone [periplasm]

1020. Sulfinpyrazone diffusion extracellular to periplasm
   Sulfinpyrazone [extracellular space] <=> Sulfinpyrazone [periplasm]

1021. Sitagliptin M3 (Ether Glucuronide Conjugate Of A Hydroxylated Derivative) diffusion extracellular to periplasm
   Sitagliptin M3 (Ether Glucuronide Conjugate Of A Hydroxylated Derivative) [extracellular space] <=> Sitagliptin M3 (Ether Glucuronide Conjugate Of A Hydroxylated Derivative) [periplasm]

1022. Glucuronate transport in via proton symport Sitagliptin M3 (Ether Glucuronide Conjugate Of A Hydroxylated Derivative), periplasm... <Preview truncated at 128 characters>
   H+ [periplasm] + Sitagliptin M3 (Ether Glucuronide Conjugate Of A Hydroxylated Derivative) [periplasm] => H+ [cytosol] + Sitagliptin M3 (Ether Glucuronide Conjugate Of A Hydroxylated Derivative) [cytosol]

1023. Sitagliptin M4 (N-Carbomyl Glucuronide Conjugate) diffusion extracellular to periplasm
   Sitagliptin M4 (N-Carbomyl Glucuronide Conjugate) [extracellular space] <=> Sitagliptin M4 (N-Carbomyl Glucuronide Conjugate) [periplasm]

1024. Glucuronate transport in via proton symport Sitagliptin M4 (N-Carbomyl Glucuronide Conjugate), periplasmatic
   H+ [periplasm] + Sitagliptin M4 (N-Carbomyl Glucuronide Conjugate) [periplasm] => H+ [cytosol] + Sitagliptin M4 (N-Carbomyl Glucuronide Conjugate) [cytosol]

1025. beta-glucuronidase reaction product export Sitagliptin, periplasmatic
   Sitagliptin [cytosol] => Sitagliptin [periplasm]

1026. Sitagliptin diffusion extracellular to periplasm
   Sitagliptin [extracellular space] <=> Sitagliptin [periplasm]

1027. Stachyose diffusion extracellular to periplasm
   Stachyose [extracellular space] <=> Stachyose [periplasm]

1028. stachyose transport via ABC system (import), periplasmatic
   ATP [cytosol] + H2O [cytosol] + Stachyose [periplasm] => ADP [cytosol] + H+ [cytosol] + phosphate [cytosol] + Stachyose [cytosol]

1029. Sucrose diffusion extracellular to periplasm
   Sucrose [extracellular space] <=> Sucrose [periplasm]

1030. sucrose transport via PEP:Pyr PTS, periplasmatic
   Phosphoenolpyruvate [cytosol] + Sucrose [periplasm] => Pyruvate [cytosol] + Sucrose 6-phosphate [cytosol]

1031. sulfoacetate diffusion extracellular to periplasm
   sulfoacetate [extracellular space] <=> sulfoacetate [periplasm]

1032. sulfoacetate transport via ABC system, periplasmatic
   ATP [cytosol] + H2O [cytosol] + sulfoacetate [periplasm] => ADP [cytosol] + H+ [cytosol] + phosphate [cytosol] + sulfoacetate [cytosol]

1033. S-4-Hydroxywarfarin Glucuronate diffusion extracellular to periplasm
   S-4-Hydroxywarfarin Glucuronate [extracellular space] <=> S-4-Hydroxywarfarin Glucuronate [periplasm]

1034. Glucuronate transport in via proton symport S-4-Hydroxywarfarin Glucuronate, periplasmatic
   S-4-Hydroxywarfarin Glucuronate [periplasm] + H+ [periplasm] => S-4-Hydroxywarfarin Glucuronate [cytosol] + H+ [cytosol]

1035. beta-glucuronidase reaction product export S-4-Hydroxywarfarin, periplasmatic
   S-4-Hydroxywarfarin [cytosol] => S-4-Hydroxywarfarin [periplasm]

1036. S-4-Hydroxywarfarin diffusion extracellular to periplasm
   S-4-Hydroxywarfarin [extracellular space] <=> S-4-Hydroxywarfarin [periplasm]

1037. S-6-Hydroxywarfarin Glucuronate diffusion extracellular to periplasm
   S-6-Hydroxywarfarin Glucuronate [extracellular space] <=> S-6-Hydroxywarfarin Glucuronate [periplasm]

1038. Glucuronate transport in via proton symport S-6-Hydroxywarfarin Glucuronate, periplasmatic
   S-6-Hydroxywarfarin Glucuronate [periplasm] + H+ [periplasm] => S-6-Hydroxywarfarin Glucuronate [cytosol] + H+ [cytosol]

1039. beta-glucuronidase reaction product export S-6-Hydroxywarfarin, periplasmatic
   S-6-Hydroxywarfarin [cytosol] => S-6-Hydroxywarfarin [periplasm]

1040. S-6-Hydroxywarfarin diffusion extracellular to periplasm
   S-6-Hydroxywarfarin [extracellular space] <=> S-6-Hydroxywarfarin [periplasm]

1041. D-Tagaturonate diffusion extracellular to periplasm
   D-Tagaturonate [extracellular space] <=> D-Tagaturonate [periplasm]

1042. D-Tagaturonate transport via ABC system, periplasmatic
   ATP [cytosol] + H2O [cytosol] + D-Tagaturonate [periplasm] => ADP [cytosol] + H+ [cytosol] + phosphate [cytosol] + D-Tagaturonate [cytosol]

1043. N-(2-Methyl-3-Chlorophenyl)-Anthranilic Acid diffusion extracellular to periplasm
   N-(2-Methyl-3-Chlorophenyl)-Anthranilic Acid [extracellular space] <=> N-(2-Methyl-3-Chlorophenyl)-Anthranilic Acid [periplasm]

1044. Glucuronate transport in via proton symport N-(2-Methyl-3-Chlorophenyl)-Anthranilic Acid, periplasmatic
   H+ [periplasm] + N-(2-Methyl-3-Chlorophenyl)-Anthranilic Acid [periplasm] => H+ [cytosol] + N-(2-Methyl-3-Chlorophenyl)-Anthranilic Acid [cytosol]

1045. Taurine diffusion extracellular to periplasm
   Taurine [extracellular space] <=> Taurine [periplasm]

1046. taurine transport via ABC system, periplasmatic, EC 3.6.3.36
   ATP [cytosol] + H2O [cytosol] + Taurine [periplasm] => ADP [cytosol] + H+ [cytosol] + phosphate [cytosol] + Taurine [cytosol]

1047. Taurocholate diffusion extracellular to periplasm
   taurocholate [extracellular space] <=> taurocholate [periplasm]

1048. taurochenodeoxycholate diffusion extracellular to periplasm
   taurochenodeoxycholate [extracellular space] <=> taurochenodeoxycholate [periplasm]

1049. Taurodeoxycholic acid diffusion extracellular to periplasm
   Taurodeoxycholic acid [extracellular space] <=> Taurodeoxycholic acid [periplasm]

1050. Troglitazone Glucuronide diffusion extracellular to periplasm
   Troglitazone Glucuronide [extracellular space] <=> Troglitazone Glucuronide [periplasm]

1051. Glucuronate transport in via proton symport Troglitazone Glucuronide, periplasmatic
   H+ [periplasm] + Troglitazone Glucuronide [periplasm] => H+ [cytosol] + Troglitazone Glucuronide [cytosol]

1052. beta-glucuronidase reaction product export Troglitazone, periplasmatic
   Troglitazone [cytosol] => Troglitazone [periplasm]

1053. Troglitazone diffusion extracellular to periplasm
   Troglitazone [extracellular space] <=> Troglitazone [periplasm]

1054. Tetrahydrofolate secretion, periplasmatic
   5,6,7,8-Tetrahydrofolate [cytosol] => 5,6,7,8-Tetrahydrofolate [periplasm]

1055. 5,6,7,8-Tetrahydrofolate diffusion extracellular to periplasm
   5,6,7,8-Tetrahydrofolate [extracellular space] <=> 5,6,7,8-Tetrahydrofolate [periplasm]

1056. Thiamin diffusion extracellular to periplasm
   Thiamin [extracellular space] <=> Thiamin [periplasm]

1057. thiamine transport via ABC system, periplasmatic
   ATP [cytosol] + H2O [cytosol] + Thiamin [periplasm] => ADP [cytosol] + H+ [cytosol] + phosphate [cytosol] + Thiamin [cytosol]

1058. Thiamine export via diffusion, periplasmatic
   Thiamin [cytosol] => Thiamin [periplasm]

1059. L-threonine diffusion extracellular to periplasm
   L-threonine [extracellular space] <=> L-threonine [periplasm]

1060. L-threonine reversible transport via proton symport, periplasmatic
   H+ [periplasm] + L-threonine [periplasm] <=> H+ [cytosol] + L-threonine [cytosol]

1061. beta-glucuronidase reaction product export thiomethyl-sulphoxide-conjugate-acetaminophen, periplasmatic
   thiomethyl-sulphoxide-conjugate-acetaminophen [cytosol] => thiomethyl-sulphoxide-conjugate-acetaminophen [periplasm]

1062. thiomethyl-sulphoxide-conjugate-acetaminophen diffusion extracellular to periplasm
   thiomethyl-sulphoxide-conjugate-acetaminophen [extracellular space] <=> thiomethyl-sulphoxide-conjugate-acetaminophen [periplasm]

1063. Thymidine diffusion extracellular to periplasm
   Thymidine [extracellular space] <=> Thymidine [periplasm]

1064. Thymidine Transport in via Proton Symport Reversible, periplasmatic
   H+ [periplasm] + Thymidine [periplasm] <=> H+ [cytosol] + Thymidine [cytosol]

1065. Thymidine Transport in via Sodium Symport, periplasmatic
   Sodium [periplasm] + Thymidine [periplasm] => Sodium [cytosol] + Thymidine [cytosol]

1066. beta-glucuronidase reaction product export Tolfenamic Acid 1A, periplasmatic
   Tolfenamic Acid 1A [cytosol] => Tolfenamic Acid 1A [periplasm]

1067. Tolfenamic Acid 1A diffusion extracellular to periplasm
   Tolfenamic Acid 1A [extracellular space] <=> Tolfenamic Acid 1A [periplasm]

1068. beta-glucuronidase reaction product export Tolfenamic Acid 1B, periplasmatic
   Tolfenamic Acid 1B [cytosol] => Tolfenamic Acid 1B [periplasm]

1069. Tolfenamic Acid 1B diffusion extracellular to periplasm
   Tolfenamic Acid 1B [extracellular space] <=> Tolfenamic Acid 1B [periplasm]

1070. beta-glucuronidase reaction product export Tolfenamic Acid 1X, periplasmatic
   Tolfenamic Acid 1X [cytosol] => Tolfenamic Acid 1X [periplasm]

1071. Tolfenamic Acid 1X diffusion extracellular to periplasm
   Tolfenamic Acid 1X [extracellular space] <=> Tolfenamic Acid 1X [periplasm]

1072. beta-glucuronidase reaction product export Tolfenamic Acid 2A, periplasmatic
   Tolfenamic Acid 2A [cytosol] => Tolfenamic Acid 2A [periplasm]

1073. Tolfenamic Acid 2A diffusion extracellular to periplasm
   Tolfenamic Acid 2A [extracellular space] <=> Tolfenamic Acid 2A [periplasm]

1074. beta-glucuronidase reaction product export Tolfenamic Acid 2, periplasmatic
   Tolfenamic Acid 2 [cytosol] => Tolfenamic Acid 2 [periplasm]

1075. Tolfenamic Acid 2 diffusion extracellular to periplasm
   Tolfenamic Acid 2 [extracellular space] <=> Tolfenamic Acid 2 [periplasm]

1076. beta-glucuronidase reaction product export Tolfenamic Acid 3, periplasmatic
   Tolfenamic Acid 3 [cytosol] => Tolfenamic Acid 3 [periplasm]

1077. Tolfenamic Acid 3 diffusion extracellular to periplasm
   Tolfenamic Acid 3 [extracellular space] <=> Tolfenamic Acid 3 [periplasm]

1078. beta-glucuronidase reaction product export Tolfenamic Acid 4, periplasmatic
   Tolfenamic Acid 4 [cytosol] => Tolfenamic Acid 4 [periplasm]

1079. Tolfenamic Acid 4 diffusion extracellular to periplasm
   Tolfenamic Acid 4 [extracellular space] <=> Tolfenamic Acid 4 [periplasm]

1080. N-(2-Hydroxymethyl-3-Chlorophenyl)-Anthranilic Acid  diffusion extracellular to periplasm
   N-(2-Hydroxymethyl-3-Chlorophenyl)-Anthranilic Acid [extracellular space] <=> N-(2-Hydroxymethyl-3-Chlorophenyl)-Anthranilic Acid [periplasm]

1081. Glucuronate transport in via proton symport N-(2-Hydroxymethyl-3-Chlorophenyl)-Anthranilic Acid, periplasmatic
   H+ [periplasm] + N-(2-Hydroxymethyl-3-Chlorophenyl)-Anthranilic Acid [periplasm] => H+ [cytosol] + N-(2-Hydroxymethyl-3-Chlorophenyl)-Anthranilic Acid [cytosol]

1082. N-(2-Hydroxymethyl-3-Chloro-4-Hydroxyphenyl)-Anthranilic Acid  diffusion extracellular to periplasm
   N-(2-Hydroxymethyl-3-Chloro-4-Hydroxyphenyl)-Anthranilic Acid [extracellular space] <=> N-(2-Hydroxymethyl-3-Chloro-4-Hydroxyphenyl)-Anthranilic Acid [periplasm]

1083. Glucuronate transport in via proton symport N-(2-Hydroxymethyl-3-Chloro-4-Hydroxyphenyl)-Anthranilic Acid, periplasmatic
   H+ [periplasm] + N-(2-Hydroxymethyl-3-Chloro-4-Hydroxyphenyl)-Anthranilic Acid [periplasm] => H+ [cytosol] + N-(2-Hydroxymethyl-3-Chloro-4-Hydroxyphenyl)-Anthranilic Acid [cytosol]

1084. N-(2-Formyl-3-Chlorophenyl) Anthranilic Acid  diffusion extracellular to periplasm
   N-(2-Formyl-3-Chlorophenyl) Anthranilic Acid [extracellular space] <=> N-(2-Formyl-3-Chlorophenyl) Anthranilic Acid [periplasm]

1085. Glucuronate transport in via proton symport N-(2-Formyl-3-Chlorophenyl) Anthranilic Acid, periplasmatic
   H+ [periplasm] + N-(2-Formyl-3-Chlorophenyl) Anthranilic Acid [periplasm] => H+ [cytosol] + N-(2-Formyl-3-Chlorophenyl) Anthranilic Acid [cytosol]

1086. Tolfenamic Acid M4A diffusion extracellular to periplasm
   Tolfenamic Acid M4A [extracellular space] <=> Tolfenamic Acid M4A [periplasm]

1087. Glucuronate transport in via proton symport Tolfenamic Acid M4A, periplasmatic
   H+ [periplasm] + Tolfenamic Acid M4A [periplasm] => H+ [cytosol] + Tolfenamic Acid M4A [cytosol]

1088. N-(2-Methyl-3- Chloro-4-Hydroxyphenyl)-Anthranilic Acid  diffusion extracellular to periplasm
   N-(2-Methyl-3- Chloro-4-Hydroxyphenyl)-Anthranilic Acid [extracellular space] <=> N-(2-Methyl-3- Chloro-4-Hydroxyphenyl)-Anthranilic Acid [periplasm]

1089. Glucuronate transport in via proton symport N-(2-Methyl-3- Chloro-4-Hydroxyphenyl)-Anthranilic Acid, periplasmatic
   H+ [periplasm] + N-(2-Methyl-3- Chloro-4-Hydroxyphenyl)-Anthranilic Acid [periplasm] => H+ [cytosol] + N-(2-Methyl-3- Chloro-4-Hydroxyphenyl)-Anthranilic Acid [cytosol]

1090. Tolfenamic Acid M5A diffusion extracellular to periplasm
   Tolfenamic Acid M5A [extracellular space] <=> Tolfenamic Acid M5A [periplasm]

1091. Glucuronate transport in via proton symport Tolfenamic Acid M5A, periplasmatic
   H+ [periplasm] + Tolfenamic Acid M5A [periplasm] => H+ [cytosol] + Tolfenamic Acid M5A [cytosol]

1092. Tolfenamic Acid M5B diffusion extracellular to periplasm
   Tolfenamic Acid M5B [extracellular space] <=> Tolfenamic Acid M5B [periplasm]

1093. Glucuronate transport in via proton symport Tolfenamic Acid M5B, periplasmatic
   H+ [periplasm] + Tolfenamic Acid M5B [periplasm] => H+ [cytosol] + Tolfenamic Acid M5B [cytosol]

1094. N-(2-Methyl-3-Chloro-5-Hydroxyphenyl)-Anthranilic Acid  diffusion extracellular to periplasm
   N-(2-Methyl-3-Chloro-5-Hydroxyphenyl)-Anthranilic Acid [extracellular space] <=> N-(2-Methyl-3-Chloro-5-Hydroxyphenyl)-Anthranilic Acid [periplasm]

1095. Glucuronate transport in via proton symport N-(2-Methyl-3-Chloro-5-Hydroxyphenyl)-Anthranilic Acid, periplasmatic
   H+ [periplasm] + N-(2-Methyl-3-Chloro-5-Hydroxyphenyl)-Anthranilic Acid [periplasm] => H+ [cytosol] + N-(2-Methyl-3-Chloro-5-Hydroxyphenyl)-Anthranilic Acid [cytosol]

1096. beta-glucuronidase reaction product export N-(2-Methyl-3-Chloro-5-Hydroxyphenyl)-Anthranilic Acid, periplasmatic
   N-(2-Methyl-3-Chloro-5-Hydroxyphenyl)-Anthranilic Acid [cytosol] => N-(2-Methyl-3-Chloro-5-Hydroxyphenyl)-Anthranilic Acid [periplasm]

1097. N-(2-Carboxy-3-Chlorophenyl)-Anthranilic Acid  diffusion extracellular to periplasm
   N-(2-Carboxy-3-Chlorophenyl)-Anthranilic Acid [extracellular space] <=> N-(2-Carboxy-3-Chlorophenyl)-Anthranilic Acid [periplasm]

1098. Glucuronate transport in via proton symport N-(2-Carboxy-3-Chlorophenyl)-Anthranilic Acid, periplasmatic
   H+ [periplasm] + N-(2-Carboxy-3-Chlorophenyl)-Anthranilic Acid [periplasm] => H+ [cytosol] + N-(2-Carboxy-3-Chlorophenyl)-Anthranilic Acid [cytosol]

1099. N-(2-Methyl-3-Chloro-4-Metoxyphenyl)-Anthranilic Acid  diffusion extracellular to periplasm
   N-(2-Methyl-3-Chloro-4-Metoxyphenyl)-Anthranilic Acid [extracellular space] <=> N-(2-Methyl-3-Chloro-4-Metoxyphenyl)-Anthranilic Acid [periplasm]

1100. Glucuronate transport in via proton symport N-(2-Methyl-3-Chloro-4-Metoxyphenyl)-Anthranilic Acid, periplasmatic
   H+ [periplasm] + N-(2-Methyl-3-Chloro-4-Metoxyphenyl)-Anthranilic Acid [periplasm] => H+ [cytosol] + N-(2-Methyl-3-Chloro-4-Metoxyphenyl)-Anthranilic Acid [cytosol]

1101. beta-glucuronidase reaction product export Tolfenamic Acid, periplasmatic
   Tolfenamic Acid [cytosol] => Tolfenamic Acid [periplasm]

1102. Tolfenamic Acid diffusion extracellular to periplasm
   Tolfenamic Acid [extracellular space] <=> Tolfenamic Acid [periplasm]

1103. Telmisartan Glucuronide diffusion extracellular to periplasm
   Telmisartan Glucuronide [extracellular space] <=> Telmisartan Glucuronide [periplasm]

1104. Glucuronate transport in via proton symport Telmisartan Glucuronide, periplasmatic
   H+ [periplasm] + Telmisartan Glucuronide [periplasm] => H+ [cytosol] + Telmisartan Glucuronide [cytosol]

1105. beta-glucuronidase reaction product export Telmisartan, periplasmatic
   Telmisartan [cytosol] => Telmisartan [periplasm]

1106. Telmisartan diffusion extracellular to periplasm
   Telmisartan [extracellular space] <=> Telmisartan [periplasm]

1107. beta-glucuronidase reaction product export thiomethyl-conjugate-acetaminophen, periplasmatic
   thiomethyl-conjugate-acetaminophen [cytosol] => thiomethyl-conjugate-acetaminophen [periplasm]

1108. thiomethyl-conjugate-acetaminophen diffusion extracellular to periplasm
   thiomethyl-conjugate-acetaminophen [extracellular space] <=> thiomethyl-conjugate-acetaminophen [periplasm]

1109. Trimethylamine N-oxide diffusion extracellular to periplasm
   Trimethylamine N-oxide [extracellular space] <=> Trimethylamine N-oxide [periplasm]

1110. trimethylamine diffusion extracellular to periplasm
   trimethylamine [extracellular space] <=> trimethylamine [periplasm]

1111. Tolcapone N-Acetyl Amino Glucuronide diffusion extracellular to periplasm
   Tolcapone N-Acetyl Amino Glucuronide [extracellular space] <=> Tolcapone N-Acetyl Amino Glucuronide [periplasm]

1112. Glucuronate transport in via proton symport Tolcapone N-Acetyl Amino Glucuronide, periplasmatic
   H+ [periplasm] + Tolcapone N-Acetyl Amino Glucuronide [periplasm] => H+ [cytosol] + Tolcapone N-Acetyl Amino Glucuronide [cytosol]

1113. beta-glucuronidase reaction product export Tolcapone N-Acetyl Amino Metabolite, periplasmatic
   Tolcapone N-Acetyl Amino Metabolite [cytosol] => Tolcapone N-Acetyl Amino Metabolite [periplasm]

1114. Tolcapone N-Acetyl Amino Metabolite diffusion extracellular to periplasm
   Tolcapone N-Acetyl Amino Metabolite [extracellular space] <=> Tolcapone N-Acetyl Amino Metabolite [periplasm]

1115. Tolcapone Amine Glucuronide diffusion extracellular to periplasm
   Tolcapone Amine Glucuronide [extracellular space] <=> Tolcapone Amine Glucuronide [periplasm]

1116. Glucuronate transport in via proton symport Tolcapone Amine Glucuronide, periplasmatic
   H+ [periplasm] + Tolcapone Amine Glucuronide [periplasm] => H+ [cytosol] + Tolcapone Amine Glucuronide [cytosol]

1117. beta-glucuronidase reaction product export Tolcapone Amine Derivative, periplasmatic
   Tolcapone Amine Derivative [cytosol] => Tolcapone Amine Derivative [periplasm]

1118. Tolcapone Amine Derivative diffusion extracellular to periplasm
   Tolcapone Amine Derivative [extracellular space] <=> Tolcapone Amine Derivative [periplasm]

1119. Tolcapone 3-Beta-D-Glucuronide diffusion extracellular to periplasm
   Tolcapone 3-Beta-D-Glucuronide [extracellular space] <=> Tolcapone 3-Beta-D-Glucuronide [periplasm]

1120. Glucuronate transport in via proton symport Tolcapone 3-Beta-D-Glucuronide, periplasmatic
   H+ [periplasm] + Tolcapone 3-Beta-D-Glucuronide [periplasm] => H+ [cytosol] + Tolcapone 3-Beta-D-Glucuronide [cytosol]

1121. beta-glucuronidase reaction product export Tolcapone?Ñ?è, periplasmatic
   Tolcapone [cytosol] => Tolcapone [periplasm]

1122. Tolcapone?Ñ?è diffusion extracellular to periplasm
   Tolcapone [extracellular space] <=> Tolcapone [periplasm]

1123. beta-glucuronidase reaction product export Tempol Hydroxylamine, periplasmatic
   Tempol Hydroxylamine [cytosol] => Tempol Hydroxylamine [periplasm]

1124. Tempol Hydroxylamine diffusion extracellular to periplasm
   Tempol Hydroxylamine [extracellular space] <=> Tempol Hydroxylamine [periplasm]

1125. Tempol 1-O-Glucuronide And 4-O-Glucoside diffusion extracellular to periplasm
   Tempol 1-O-Glucuronide And 4-O-Glucoside [extracellular space] <=> Tempol 1-O-Glucuronide And 4-O-Glucoside [periplasm]

1126. Glucuronate transport in via proton symport Tempol 1-O-Glucuronide And 4-O-Glucoside, periplasmatic
   H+ [periplasm] + Tempol 1-O-Glucuronide And 4-O-Glucoside [periplasm] => H+ [cytosol] + Tempol 1-O-Glucuronide And 4-O-Glucoside [cytosol]

1127. Tempol 4-O-Glucuronide diffusion extracellular to periplasm
   Tempol 4-O-Glucuronide [extracellular space] <=> Tempol 4-O-Glucuronide [periplasm]

1128. Glucuronate transport in via proton symport Tempol 4-O-Glucuronide, periplasmatic
   H+ [periplasm] + Tempol 4-O-Glucuronide [periplasm] => H+ [cytosol] + Tempol 4-O-Glucuronide [cytosol]

1129. beta-glucuronidase reaction product export Tempol 4-O-Glucoside, periplasmatic
   Tempol 4-O-Glucoside [cytosol] => Tempol 4-O-Glucoside [periplasm]

1130. Tempol 4-O-Glucoside diffusion extracellular to periplasm
   Tempol 4-O-Glucoside [extracellular space] <=> Tempol 4-O-Glucoside [periplasm]

1131. Trehalose diffusion extracellular to periplasm
   Trehalose [extracellular space] <=> Trehalose [periplasm]

1132. trehalose transport via PEP:Pyr PTS, periplasmatic, EC 2.7.1.69
   Phosphoenolpyruvate [cytosol] + Trehalose [periplasm] => Pyruvate [cytosol] + alpha,alpha-Trehalose 6-phosphate [cytosol]

1133. L-tryptophan diffusion extracellular to periplasm
   L-tryptophan [extracellular space] <=> L-tryptophan [periplasm]

1134. L-tryptophan reversible transport via proton symport, periplasmatic
   H+ [periplasm] + L-tryptophan [periplasm] <=> H+ [cytosol] + L-tryptophan [cytosol]

1135. thiomethyl-sulphoxide-acetaminophen-glucuronide diffusion extracellular to periplasm
   thiomethyl-sulphoxide-acetaminophen-glucuronide [extracellular space] <=> thiomethyl-sulphoxide-acetaminophen-glucuronide [periplasm]

1136. Glucuronate transport in via proton symport thiomethyl-sulphoxide-acetaminophen-glucuronide, periplasmatic
   H+ [periplasm] + thiomethyl-sulphoxide-acetaminophen-glucuronide [periplasm] => H+ [cytosol] + thiomethyl-sulphoxide-acetaminophen-glucuronide [cytosol]

1137. thiosulfate(2-) diffusion extracellular to periplasm
   thiosulfate(2-) [extracellular space] <=> thiosulfate(2-) [periplasm]

1138. thiosulfate transport via ABC system, periplasmatic, EC 3.6.3.25
   ATP [cytosol] + H2O [cytosol] + thiosulfate(2-) [periplasm] => ADP [cytosol] + H+ [cytosol] + phosphate [cytosol] + thiosulfate(2-) [cytosol]

1139. tetradecanoate (n-C14:0) diffusion extracellular to periplasm
   tetradecanoate (n-C14:0) [extracellular space] <=> tetradecanoate (n-C14:0) [periplasm]

1140. Tetradecanoate transport via proton symport, periplasmatic
   H+ [periplasm] + tetradecanoate (n-C14:0) [periplasm] => H+ [cytosol] + tetradecanoate (n-C14:0) [cytosol]

1141. L-tyrosine diffusion extracellular to periplasm
   L-tyrosine [extracellular space] <=> L-tyrosine [periplasm]

1142. L-tyrosine reversible transport via proton symport, periplasmatic
   H+ [periplasm] + L-tyrosine [periplasm] <=> H+ [cytosol] + L-tyrosine [cytosol]

1143. uracil diffusion extracellular to periplasm
   uracil [extracellular space] <=> uracil [periplasm]

1144. uracil transport in via proton symport, periplasmatic
   H+ [periplasm] + uracil [periplasm] => H+ [cytosol] + uracil [cytosol]

1145. Uridine diffusion extracellular to periplasm
   Uridine [extracellular space] <=> Uridine [periplasm]

1146. Uridine Transport in via Proton Symport Reversible, periplasmatic
   H+ [periplasm] + Uridine [periplasm] <=> H+ [cytosol] + Uridine [cytosol]

1147. Uridine Transport in via Sodium Symport, periplasmatic
   Sodium [periplasm] + Uridine [periplasm] => Sodium [cytosol] + Uridine [cytosol]

1148. L-valine diffusion extracellular to periplasm
   L-valine [extracellular space] <=> L-valine [periplasm]

1149. L-valine transport via ABC system, periplasmatic
   ATP [cytosol] + H2O [cytosol] + L-valine [periplasm] => ADP [cytosol] + H+ [cytosol] + phosphate [cytosol] + L-valine [cytosol]

1150. L-valine reversible transport via proton symport, periplasmatic
   H+ [periplasm] + L-valine [periplasm] <=> H+ [cytosol] + L-valine [cytosol]

1151. Xanthine diffusion extracellular to periplasm
   Xanthine [extracellular space] <=> Xanthine [periplasm]

1152. xanthine transport in via proton symport, periplasmatic
   H+ [periplasm] + Xanthine [periplasm] => H+ [cytosol] + Xanthine [cytosol]

1153. aldehydo-D-xylose diffusion extracellular to periplasm
   aldehydo-D-xylose [extracellular space] <=> aldehydo-D-xylose [periplasm]

1154. D-xylose transport via ABC system, periplasmatic
   ATP [cytosol] + H2O [cytosol] + aldehydo-D-xylose [periplasm] => ADP [cytosol] + H+ [cytosol] + phosphate [cytosol] + aldehydo-D-xylose [cytosol]

1155. D-Xylose Reversible Transport, periplasmatic
   aldehydo-D-xylose [periplasm] <=> aldehydo-D-xylose [cytosol]

1156. Zinc diffusion extracellular to periplasm
   Zinc [extracellular space] <=> Zinc [periplasm]

1157. zinc transport via ABC system, periplasmatic, EC 3.6.3.5
   ATP [cytosol] + H2O [cytosol] + Zinc [periplasm] => ADP [cytosol] + H+ [cytosol] + phosphate [cytosol] + Zinc [cytosol]

Subsystem: Transport, periplasmatic